One subsystem of azospira_genomic (mishakula-group/community_sampling), a genome-scale metabolic model of an organism or community that the file does not name: 7 reactions and 6 genes.
The model file names no subsystems; reactions are grouped by the subsystem or pathway that their identifiers have in BiGG, VMH, KEGG or MetaCyc, so a group may be only a fragment of its pathway.

reaction | equation | compartment | EC | gene rule | PMID
Phosphoenolpyruvate:UDP-N-acetyl-D-glucosamine 1-carboxyvinyl-transferase | Phosphoenolpyruvate0 [oryzae_c] + UDP-N-acetylglucosamine0 [oryzae_c] + 0.01 oryzae_UAGCVT_oryzae_c upper bound [fraction_reaction] => Phosphate0 [oryzae_c] + UDP-N-acetylglucosamine enolpyruvate0 [oryzae_c] | several | 2.5.1.7 | oryzae_NC_016616_1_1464752_1465996 | -
UDP-N-acetylmuramate:NADP+ oxidoreductase | H+0 [oryzae_c] + NADH0 [oryzae_c] + UDP-N-acetylglucosamine enolpyruvate0 [oryzae_c] + 0.01 oryzae_rxn02284_oryzae_c0_oryzae_c lower bound [fraction_reaction] => NAD0 [oryzae_c] + UDP-MurNAc0 [oryzae_c] | several | 1.3.1.98, 1.1.1.158 | oryzae_NC_016616_1_796686_797702 | -
UDP-N-acetylmuramate:L-alanine ligase (ADP-forming) | ATP0 [oryzae_c] + L-Alanine0 [oryzae_c] + UDP-MurNAc0 [oryzae_c] + 0.01 oryzae_rxn02286_oryzae_c0_oryzae_c upper bound [fraction_reaction] => Phosphate0 [oryzae_c] + H+0 [oryzae_c] + ADP0 [oryzae_c] + UDP-N-acetylmuramoyl-L-alanine0 [oryzae_c] | several | 6.3.2.8 | oryzae_NC_016616_1_235631_234261 | -
UDP-N-acetylmuramate:NADP+ oxidoreductase | H+0 [oryzae_c] + NADPH0 [oryzae_c] + UDP-N-acetylglucosamine enolpyruvate0 [oryzae_c] + 0.01 oryzae_rxn02285_oryzae_c0_oryzae_c lower bound [fraction_reaction] => NADP0 [oryzae_c] + UDP-MurNAc0 [oryzae_c] | several | 1.3.1.98, 1.1.1.158 | oryzae_NC_016616_1_796686_797702 | -
UDP-N-acetylmuramoyl-L-alanine:D-glutamate ligase(ADP-forming) | ATP0 [oryzae_c] + D-Glutamate0 [oryzae_c] + UDP-N-acetylmuramoyl-L-alanine0 [oryzae_c] + 0.01 oryzae_UAMAGS_oryzae_c upper bound [fraction_reaction] => Phosphate0 [oryzae_c] + H+0 [oryzae_c] + ADP0 [oryzae_c] + UDP-N-acetylmuramoyl-L-alanyl-D-glutamate0 [oryzae_c] | several | 6.3.2.9 | oryzae_NC_016616_1_239189_237870 | -
D-alanine:D-alanine ligase (ADP-forming) | ATP0 [oryzae_c] + 2 D-Alanine0 [oryzae_c] + 0.01 oryzae_ALAALAr_oryzae_c upper bound [fraction_reaction] => Phosphate0 [oryzae_c] + H+0 [oryzae_c] + ADP0 [oryzae_c] + Ala-Ala0 [oryzae_c] | several | 6.3.2.4 | oryzae_NC_016616_1_234208_233291 | -
UDP-N-acetylmuramoyl-L-alanyl-D-glutamyl-meso-2,6-diaminoheptanedioate:D-alanyl-D-alanine ligase(ADP-forming) | ATP0 [oryzae_c] + Ala-Ala0 [oryzae_c] + UDP-N-acetylmuramoyl-L-alanyl-D-gamma-glutamyl-meso-2-6-diaminopimelate0 [oryzae_c] + 0.01 oryzae_rxn03164_oryzae_c0_oryzae_c upper bound [fraction_reaction] => Phosphate0 [oryzae_c] + H+0 [oryzae_c] + ADP0 [oryzae_c] + UDP-N-acetylmuramoyl-L-alanyl-D-glutamyl-6arboxy-L-lysyl-D-alanyl- D-alanine0 [oryzae_c] | several | 6.3.2.10 | oryzae_NC_016616_1_241753_240389 | -

Subsystem: UDP-N-acetylmuramoyl-pentapeptide biosynthesis II (lysine-containing)